One subsystem of aureme_model (pg42876/Project_DraftModels), a genome-scale metabolic model of an organism or community that the file does not name: 5 reactions and 5 genes.

- L-Aspartate + GTP + IMP <=> N6-(1,2-Dicarboxyethyl)-AMP + GDP + 2 H+ + Phosphate in the cytoplasm. adenylosuccinate synthase (EC 6.3.4.4), encoded by tr|K2RC98|K2RC98_METFP.
- 4-Phospho-L-aspartate + H+ + Nicotinamide adenine dinucleotide phosphate - reduced <=> L-Aspartate 4-semialdehyde + Nicotinamide adenine dinucleotide phosphate + Phosphate in the cytoplasm. aspartate-semialdehyde dehydrogenase, irreversible (EC 1.2.1.11), encoded by tr|K2QX37|K2QX37_METFP.
- L-Homoserine + Nicotinamide adenine dinucleotide phosphate <=> L-Aspartate 4-semialdehyde + H+ + Nicotinamide adenine dinucleotide phosphate - reduced in the cytoplasm. homoserine dehydrogenase (NADPH) (EC 1.1.1.3), encoded by tr|K2R9N5|K2R9N5_METFP.
- L-Aspartate + H+ <=> beta-Alanine + CO2 in the cytoplasm. aspartate 1-decarboxylase (EC 4.1.1.11, 4.1.1.15), encoded by tr|K2QCE9|K2QCE9_METFP.
- L-Aspartate + ATP + tRNA(Asp) <=> AMP + L-Aspartyl-tRNA(Asp) + H+ + Diphosphate in the cytoplasm. Aspartyl-tRNA synthetase (EC 6.1.1.12, 6.1.1.23), encoded by tr|K2R9F2|K2R9F2_METFP.

Subsystem: Alanine and Aspartate Metabolism